Metabolic pathways - Protobothrops mucrosquamatus (Taiwan habu) (part 12 of 14)
KEGG pathway pmur01100
Organism: Protobothrops mucrosquamatus (Taiwan habu) (Eukaryotes > Animals > Reptiles > Squamata)
Derived from the reference map by orthology, which does not show that the pathway is active here.

[Further reactions]
  Lactosylceramide <=> GA2. UDP-N-acetyl-D-galactosamine + Lactosylceramide <=> UDP + GA2 (R05938, EC 2.4.1.92). Catalysed by (N-Acetylneuraminyl)-galactosylglucosylceramide N-acetylgalactosaminyltransferase: B4GALNT1.
  GA2 <=> Asialo-GM1. UDP-D-galactose + GA2 <=> UDP + Asialo-GM1 (R05956, EC 2.4.1.62). Catalysed by ganglioside galactosyltransferase: 107299593.
  Asialo-GM1 <=> GM1b. CMP-N-acetylneuraminate + Asialo-GM1 <=> CMP + GM1b (R05957, EC 2.4.3.2). Catalysed by beta-galactoside alpha-2,3-sialyltransferase (sialyltransferase 4A): ST3GAL1, 107301072; beta-galactoside alpha-2,3-sialyltransferase (sialyltransferase 4B): ST3GAL2.
  GM1b <=> GD1c. CMP-N-acetylneuraminate + GM1b <=> CMP + GD1c (R05958). Catalysed by alpha-N-acetyl-neuraminate alpha-2,8-sialyltransferase (sialyltransferase 8E): ST8SIA5.
  Lactosylceramide <=> Lactosylceramide sulfate. 3'-Phosphoadenylyl sulfate + Lactosylceramide <=> Adenosine 3',5'-bisphosphate + Lactosylceramide sulfate (R12960, EC 2.8.2.11). Catalysed by galactosylceramide sulfotransferase: GAL3ST1.
  Lactosylceramide sulfate <=> Gangliotriaosylceramide-II3 sulfate. UDP-N-acetyl-D-galactosamine + Lactosylceramide sulfate <=> UDP + Gangliotriaosylceramide-II3 sulfate (R12962, EC 2.4.1.92). Catalysed by (N-Acetylneuraminyl)-galactosylglucosylceramide N-acetylgalactosaminyltransferase: B4GALNT1.
  Lactosylceramide sulfate <=> Gangliotriaosylceramide-II3 sulfate. Gangliotriaosylceramide-II3 sulfate + H2O <=> Lactosylceramide sulfate + N-Acetyl-D-galactosamine (R12963, EC 3.2.1.52). Catalysed by hexosaminidase: HEXB, HEXA.
  Lactosylceramide <=> Lactosylceramide sulfate. Lactosylceramide sulfate + H2O <=> Lactosylceramide + Sulfate (R12961, EC 3.1.6.8). Catalysed by arylsulfatase A: ARSA.
  Glutathione <=> Cys-Gly. Glutathione + H2O <=> Cys-Gly + L-Glutamate (R00494, EC 3.4.19.13). Catalysed by gamma-glutamyltranspeptidase / glutathione hydrolase: GGT7 (107288394), 107294133; gamma-glutamyltranspeptidase / glutathione hydrolase / leukotriene-C4 hydrolase: GGT1 (107289806), GGT5 (107289811).
  Cys-Gly <=> Glycine + L-Cysteine. Cys-Gly + H2O <=> L-Cysteine + Glycine (R00899, EC 3.4.11.1, 3.4.11.2). Catalysed by aminopeptidase N: ANPEP (107283923); cytosol aminopeptidase: LAP3 (107294143).
  Glutathione <=> (5-L-Glutamyl)-L-amino acid. Glutathione + L-Amino acid <=> Cys-Gly + (5-L-Glutamyl)-L-amino acid (R01262, EC 2.3.2.2). Catalysed by gamma-glutamyltranspeptidase / glutathione hydrolase: GGT7, 107294133; gamma-glutamyltranspeptidase / glutathione hydrolase / leukotriene-C4 hydrolase: GGT1, GGT5.
  (5-L-Glutamyl)-L-amino acid <=> 5-Oxoproline. (5-L-Glutamyl)-L-amino acid <=> 5-Oxoproline + L-Amino acid (R03749, EC 4.3.2.9). Catalysed by gamma-glutamylcyclotransferase: GGCT.
  Glutathione <=> R-S-Glutathione. RX + Glutathione <=> Halide + R-S-Glutathione (R03522, EC 2.5.1.18). Catalysed by glutathione S-transferase: 107284677, 107284683, 107288542, 107288543, 107288545, 107288551, MGST1 (107291421), 107291832, 107291833, 107292166, MGST3 (107292563), 107292610, 107292612; glutathione S-transferase kappa 1: 107289971, 107289973; glutathione S-transferase P: GSTP1 (107290800); glutathione transferase: LANCL1 (107301909).
  R-S-Glutathione <=> R-S-Cysteinylglycine. R-S-Glutathione + H2O <=> R-S-Cysteinylglycine + L-Glutamate (R03916, EC 2.3.2.2). Catalysed by gamma-glutamyltranspeptidase / glutathione hydrolase: GGT7, 107294133; gamma-glutamyltranspeptidase / glutathione hydrolase / leukotriene-C4 hydrolase: GGT1, GGT5.
  R-S-Cysteinylglycine <=> S-Substituted L-cysteine. R-S-Cysteinylglycine + H2O <=> S-Substituted L-cysteine + Glycine (R04951, EC 3.4.11.1, 3.4.11.2). Catalysed by aminopeptidase N: ANPEP; cytosol aminopeptidase: LAP3.
  Glutathione disulfide <=> Glutathione. 2 Glutathione + NADP+ <=> Glutathione disulfide + NADPH + H+ (R00115, EC 1.8.1.7). Catalysed by glutathione reductase (NADPH): GSR (107285616).
  Glutathione <=> 5-Oxoproline + Cys-Gly. Glutathione <=> Cys-Gly + 5-Oxoproline (R11861, EC 4.3.2.7). Catalysed by glutathione-specific gamma-glutamylcyclotransferase: CHAC2 (107285494), 107300187, CHAC1 (107302349).
  Glutathione disulfide <=> Glutathione. Hydrogen peroxide + 2 Glutathione <=> Glutathione disulfide + 2 H2O (R00274, EC 1.11.1.9). Catalysed by glutathione peroxidase: GPX7 (107283023), GPX8 (107283809), GPX1 (107288695), 107288697, GPX3 (107294934), GPX2 (107295137), 107302008.
  Glutathione disulfide <=> Glutathione. Insulin + 2 Glutathione <=> Reduced insulin + Glutathione disulfide (R02824, EC 1.8.4.2). Catalysed by protein-disulfide reductase (glutathione): TXNDC12 (107283055).
  Glutathione disulfide <=> Glutathione. Lipid hydroperoxide + 2 Glutathione <=> Lipid + Glutathione disulfide + 2 H2O (R03167, EC 1.11.1.12). Catalysed by phospholipid-hydroperoxide glutathione peroxidase: GPX4 (107295211).
  Glutathione disulfide <=> Glutathione. Protein dithiol + Glutathione disulfide <=> Protein disulfide + 2 Glutathione (R03915, EC 1.8.4.2). Catalysed by protein-disulfide reductase (glutathione): TXNDC12.
  Glutathione disulfide <=> Glutathione. 2 Glutathione + ROOH <=> Glutathione disulfide + H2O + ROH (R12578, EC 1.11.1.27). Catalysed by peroxiredoxin 6: PRDX6.
  Lc4Cer <=> 3'-isoLM1. CMP-N-acetylneuraminate + Lc4Cer <=> CMP + 3'-isoLM1 (R06153, EC 2.4.3.6). Catalysed by N-acetyllactosaminide alpha-2,3-sialyltransferase (sialyltransferase 6): ST3GAL3 (107283445); beta-galactoside alpha-2,3-sialyltransferase (sialyltransferase 4C): ST3GAL4 (107292372).
  Lc4Cer <=> IV2Fuc-Lc4Cer. GDP-L-fucose + Lc4Cer <=> GDP + IV2Fuc-Lc4Cer (R06156, EC 2.4.1.69). Catalysed by galactoside 2-L-fucosyltransferase 1/2: FUT2 (107282448).
  Lc4Cer <=> (Gal)3 (Glc)1 (GlcNAc)1 (Cer)1. UDP-D-galactose + Lc4Cer <=> UDP + G00038 (R06169, EC 2.4.1.87). Catalysed by N-acetyllactosaminide 3-alpha-galactosyltransferase: 107295054.
  (Gal)3 (Glc)1 (GlcNAc)1 (Cer)1 <=> Type IB glycolipid. GDP-L-fucose + G00038 <=> GDP + Type IB glycolipid (R06170, EC 2.4.1.69). Catalysed by galactoside 2-L-fucosyltransferase 1/2: FUT2.
  Paragloboside <=> nLc5Cer. UDP-N-acetyl-D-glucosamine + Paragloboside <=> UDP + nLc5Cer (R05975, EC 2.4.1.149). Catalysed by N-acetyllactosaminide beta-1,3-N-acetylglucosaminyltransferase: B3GNT2 (107284337); beta-1,3-N-acetylglucosaminyltransferase 3: 107285005, 107285006, B3GNT3 (107296837), 114922368.
  nLc5Cer <=> nLc6Cer. UDP-D-galactose + nLc5Cer <=> UDP + nLc6Cer (R06033, EC 2.4.1.-). Catalysed by beta-1,4-galactosyltransferase 1: B4GALT1; beta-1,4-galactosyltransferase 3: 107287654, 107288004, B4GALT3; beta-1,4-galactosyltransferase 4: B4GALT4.
  nLc6Cer <=> (Gal)3 (Glc)1 (GlcNAc)3 (Cer)1. UDP-N-acetyl-D-glucosamine + nLc6Cer <=> UDP + G00077 (R06189, EC 2.4.1.150). Catalysed by N-acetyllactosaminide beta-1,6-N-acetylglucosaminyltransferase: GCNT2 (107282985).
  Paragloboside <=> IV3Gala-nLc4-Cer. UDP-D-galactose + Paragloboside <=> UDP + IV3Gala-nLc4-Cer (R05978, EC 2.4.1.87). Catalysed by N-acetyllactosaminide 3-alpha-galactosyltransferase: 107295054.
  IV3Gala-nLc4-Cer <=> Type II B antigen. GDP-L-fucose + IV3Gala-nLc4-Cer <=> GDP + Type II B antigen (R06027, EC 2.4.1.-). Catalysed by galactoside 2-L-fucosyltransferase 1/2: FUT2.
  Paragloboside <=> IV2Fuc-nLc4Cer. GDP-L-fucose + Paragloboside <=> GDP + IV2Fuc-nLc4Cer (R06024, EC 2.4.1.69). Catalysed by galactoside 2-L-fucosyltransferase 1/2: FUT2.
  IV2Fuc-nLc4Cer <=> III3,IV2Fuc-nLc4Cer. GDP-L-fucose + IV2Fuc-nLc4Cer <=> GDP + III3,IV2Fuc-nLc4Cer (R06095, EC 2.4.1.152, 2.4.1.-). Catalysed by 4-galactosyl-N-acetylglucosaminide 3-alpha-L-fucosyltransferase: FUT9 (107292255), 107297567; galactoside alpha-1,3-fucosyltransferase 4: 107294545.
  Paragloboside <=> III3Fuc-nLc4Cer. GDP-L-fucose + Paragloboside <=> GDP + III3Fuc-nLc4Cer (R06025, EC 2.4.1.152, 2.4.1.-). Catalysed by 4-galactosyl-N-acetylglucosaminide 3-alpha-L-fucosyltransferase: FUT9, 107297567; galactoside alpha-1,3-fucosyltransferase 4: 107294545.
  L-Fucose <=> L-Fucono-1,5-lactone. L-Fucose + NAD+ <=> L-Fucono-1,5-lactone + NADH + H+ (R08926, EC 1.1.1.122). Catalysed by D-threo-aldose 1-dehydrogenase: HSD17B14.
  Dolichyl diphosphate <=> Dolichyl phosphate. Dolichyl diphosphate + H2O <=> Dolichyl phosphate + Orthophosphate (R01004, EC 3.6.1.43). Catalysed by dolichyldiphosphatase: DOLPP1 (107296757).
  Peptide <=> L-Proline. Peptide + H2O <=> L-Proline + Peptide (R00135, EC 3.4.11.5). Catalysed by cytosol aminopeptidase: LAP3.
  Pyridoxal <=> Pyridoxal phosphate. Pyridoxal phosphate + H2O <=> Pyridoxal + Orthophosphate (R00173, EC 3.1.3.74). Catalysed by pyridoxal phosphate phosphatase PHOSPHO2: PHOSPHO2.
  P1,P3-Bis(5'-adenosyl) triphosphate <=> ADP. P1,P3-Bis(5'-adenosyl) triphosphate + H2O <=> ADP + AMP (R00187, EC 3.6.1.29). Catalysed by bis(5'-adenosyl)-triphosphatase: FHIT (107286418); ectonucleotide pyrophosphatase/phosphodiesterase family member 4: 107284279.
  4-Hydroxy-2-oxoglutarate <=> Glyoxylate. 4-Hydroxy-2-oxoglutarate <=> Pyruvate + Glyoxylate (R00470, EC 4.1.3.16). Catalysed by 4-hydroxy-2-oxoglutarate aldolase: HOGA1.
  L-Asparagine <=> L-Aspartate. L-Asparagine + H2O <=> L-Aspartate + Ammonia (R00485, EC 3.5.1.1). Catalysed by L-asparaginase / beta-aspartyl-peptidase: ASRGL1 (107288127).
  L-Asparagine <=> L-Aspartate. ATP + L-Aspartate + L-Glutamine + H2O <=> AMP + Diphosphate + L-Asparagine + L-Glutamate (R00578, EC 6.3.5.4). Catalysed by asparagine synthase (glutamine-hydrolysing): ASNS (107283656).
  ITP <=> IDP. ITP + H2O <=> IDP + Orthophosphate (R00719, EC 3.6.1.5). Catalysed by apyrase: ENTPD1, ENTPD3, ENTPD8.
  IDP <=> IMP. IDP + H2O <=> IMP + Orthophosphate (R00961, EC 3.6.1.5, 3.6.1.6, 3.6.1.64). Catalysed by apyrase: ENTPD1, ENTPD3, ENTPD8; ectonucleoside triphosphate diphosphohydrolase 5/6: ENTPD6, ENTPD5; soluble calcium-activated nucleotidase 1: CANT1; ectonucleoside triphosphate diphosphohydrolase 4: ENTPD4; U8 snoRNA-decapping enzyme: NUDT16 (107284197).
  ITP <=> IMP. ITP + H2O <=> IMP + Diphosphate (R00720, EC 3.6.1.66). Catalysed by XTP/dITP diphosphohydrolase: ITPA.
  ITP <=> IDP. ATP + IDP <=> ADP + ITP (R00722, EC 2.7.4.6). Catalysed by nucleoside-diphosphate kinase: NME7, 107288851, NME4, NME3, NME6; adenylate/nucleoside-diphosphate kinase: AK9.
  Ethanol <=> Acetaldehyde. Ethanol + NADP+ <=> Acetaldehyde + NADPH + H+ (R00746, EC 1.1.1.2). Catalysed by alcohol dehydrogenase (NADP+): AKR1A1.
  Ethanol <=> Acetaldehyde. Ethanol + NAD+ <=> Acetaldehyde + NADH + H+ (R00754, EC 1.1.1.1). Catalysed by S-(hydroxymethyl)glutathione dehydrogenase / alcohol dehydrogenase: 107288759; alcohol dehydrogenase 1/7: 107288760, 107288761, 107288762, 107288763.
  D-Sorbitol <=> D-Fructose. D-Sorbitol + NAD+ <=> D-Fructose + NADH + H+ (R00875, EC 1.1.1.14). Catalysed by L-iditol 2-dehydrogenase: SORD.
  beta-Alanyl-L-arginine <=> beta-Alanine. ATP + L-Arginine + beta-Alanine <=> ADP + Orthophosphate + beta-Alanyl-L-arginine (R00912, EC 6.3.2.11). Catalysed by carnosine synthase: CARNS1.
  P1,P4-Bis(5'-uridyl) tetraphosphate <=> UTP. P1,P4-Bis(5'-uridyl) tetraphosphate + H2O <=> UTP + UMP (R00969, EC 3.6.1.17). Catalysed by bis(5'-nucleosidyl)-tetraphosphatase: NUDT2.
  Dolichyl phosphate D-mannose <=> GDP-mannose + Dolichyl phosphate. GDP-mannose + Dolichyl phosphate <=> GDP + Dolichyl phosphate D-mannose (R01009, EC 2.4.1.83). Catalysed by dolichol-phosphate mannosyltransferase: DPM1 (107290411); dolichol phosphate-mannose biosynthesis regulatory protein: DPM2; dolichol-phosphate mannosyltransferase subunit 3: DPM3 (107296708), 107301439.
  D-Ribose <=> D-Ribose 5-phosphate. ATP + D-Ribose <=> ADP + D-Ribose 5-phosphate (R01051, EC 2.7.1.15). Catalysed by ribokinase: RBKS (107288068).
  ADP-ribose <=> D-Ribose 5-phosphate. ADP-ribose + H2O <=> AMP + D-Ribose 5-phosphate (R01054, EC 3.6.1.13, 3.6.1.53). Catalysed by manganese-dependent ADP-ribose/CDP-alcohol diphosphatase: ADPRM (107282490); ADP-ribose diphosphatase / 8-oxo-dGDP phosphatase / ADP-D-ribose pyrophosphorylase: NUDT5 (107297192); ADP-ribose diphosphatase: NUDT9 (107290429).
  Histamine <=> L-Histidine. L-Histidine <=> Histamine + CO2 (R01167, EC 4.1.1.22). Catalysed by histidine decarboxylase: HDC (107302508).
  P1,P4-Bis(5'-guanosyl) tetraphosphate <=> GTP. P1,P4-Bis(5'-guanosyl) tetraphosphate + H2O <=> GTP + GMP (R01232, EC 3.6.1.17). Catalysed by bis(5'-nucleosidyl)-tetraphosphatase: NUDT2.
  2-Oxosuccinamate <=> Oxaloacetate. 2-Oxosuccinamate + H2O <=> Oxaloacetate + Ammonia (R00348, EC 3.5.1.3). Catalysed by omega-amidase: NIT2.
  Acyl-[acyl-carrier protein] <=> trans-2,3-Dehydroacyl-[acyl-carrier protein]. Acyl-[acyl-carrier protein] + NADP+ <=> trans-2,3-Dehydroacyl-[acyl-carrier protein] + NADPH + H+ (R01404, EC 1.3.1.-). Catalysed by fatty acid synthase, animal type: FASN; mitochondrial enoyl-[acyl-carrier protein] reductase / trans-2-enoyl-CoA reductase: MECR.
  D-Xylose <=> D-Xylonolactone. D-Xylose + NADP+ <=> D-Xylonolactone + NADPH + H+ (R01430, EC 1.1.1.179). Catalysed by dihydrodiol dehydrogenase / D-xylose 1-dehydrogenase (NADP): DHDH (107282543).
  D-Xylose <=> Xylitol. Xylitol + NADP+ <=> D-Xylose + NADPH + H+ (R01431, EC 1.1.1.21). Catalysed by aldehyde reductase: 107294356.
  Cob(I)alamin <=> Cobamide coenzyme. ATP + Cob(I)alamin <=> Triphosphate + Cobamide coenzyme (R01492, EC 2.5.1.17). Catalysed by cob(I)alamin adenosyltransferase: MMAB.
  Deoxycytidine <=> dCMP. dCMP + H2O <=> Deoxycytidine + Orthophosphate (R01664, EC 3.1.3.5, 3.1.3.89). Catalysed by 5'-nucleotidase: NT5DC4, NT5C1A, 107284925, NT5C, NT5M, 107290777, NT5C2; 5'-deoxynucleotidase: HDDC2; 5'-nucleotidase: NT5E.
  Deoxycytidine <=> dCMP. ATP + Deoxycytidine <=> ADP + dCMP (R01666, EC 2.7.1.74). Catalysed by deoxycitidine/deoxyadenosine/deoxyguanosine kinase: DCK.
  Butanoic acid <=> Butanoyl-CoA. ATP + Butanoic acid + CoA <=> AMP + Diphosphate + Butanoyl-CoA (R01176, EC 6.2.1.2). Catalysed by medium-chain acyl-CoA synthetase: 107296915, 107297094, 107297102.
  Pyridoxal <=> 4-Pyridoxate. Pyridoxal + Oxygen + H2O <=> 4-Pyridoxate + Hydrogen peroxide (R01709, EC 1.2.3.1). Catalysed by aldehyde oxidase: AOX1.
  Pyridoxal <=> Pyridoxamine. Pyridoxamine + H2O + Oxygen <=> Pyridoxal + Ammonia + Hydrogen peroxide (R01710, EC 1.4.3.5). Catalysed by pyridoxamine 5'-phosphate oxidase: PNPO.
  Pyridoxal <=> Pyridoxine. Pyridoxine + Oxygen <=> Pyridoxal + Hydrogen peroxide (R01711, EC 1.4.3.5). Catalysed by pyridoxamine 5'-phosphate oxidase: PNPO.
  (R)-S-Lactoylglutathione <=> (R)-Lactate. (R)-S-Lactoylglutathione + H2O <=> Glutathione + (R)-Lactate (R01736, EC 3.1.2.6). Catalysed by hydroxyacylglutathione hydrolase: HAGH (107292550).
  D-Sorbitol <=> alpha-D-Glucose. D-Sorbitol + NADP+ <=> alpha-D-Glucose + NADPH + H+ (R01787, EC 1.1.1.21). Catalysed by aldehyde reductase: 107294356.
  Sedoheptulose <=> Sedoheptulose 7-phosphate. ATP + Sedoheptulose <=> ADP + Sedoheptulose 7-phosphate (R01844, EC 2.7.1.14). Catalysed by sedoheptulokinase: SHPK (107297139), 107299690.
  D-Glucosamine <=> D-Glucosamine 6-phosphate. ATP + D-Glucosamine <=> ADP + D-Glucosamine 6-phosphate (R01961, EC 2.7.1.1). Catalysed by hexokinase: 107283257, 107291532, HK1, HKDC1.
  Histamine <=> Imidazole-4-acetaldehyde. Histamine + Oxygen + H2O <=> Imidazole-4-acetaldehyde + Ammonia + Hydrogen peroxide (R02150, EC 1.4.3.22). Catalysed by diamine oxidase: AOC1.
  Imidazole-4-acetaldehyde <=> Imidazole-4-acetate. Imidazole-4-acetaldehyde + NAD+ + H2O <=> Imidazole-4-acetate + NADH + H+ (R04065, EC 1.2.1.3). Catalysed by aldehyde dehydrogenase (NAD+): ALDH16A1, ALDH2, 107295857, 107298519; aldehyde dehydrogenase family 9 member A1: ALDH9A1; aldehyde dehydrogenase family 7 member A1: ALDH7A1.
  Histamine <=> N-Methylhistamine. S-Adenosyl-L-methionine + Histamine <=> S-Adenosyl-L-homocysteine + N-Methylhistamine (R02155, EC 2.1.1.8). Catalysed by histamine N-methyltransferase: HNMT (107285856).
  N-Methylhistamine <=> Methylimidazole acetaldehyde. N-Methylhistamine + H2O + Oxygen <=> Methylimidazole acetaldehyde + Ammonia + Hydrogen peroxide (R04674, EC 1.4.3.22, 1.4.3.4). Catalysed by monoamine oxidase: MAOB, 107297273; diamine oxidase: AOC1.
  Methylimidazole acetaldehyde <=> Methylimidazoleacetic acid. Methylimidazole acetaldehyde + NAD+ + H2O <=> Methylimidazoleacetic acid + NADH + H+ (R04996, EC 1.2.1.5). Catalysed by aldehyde dehydrogenase (NAD(P)+): 107293630, 107296165, 107296166, 107296167.
  5alpha-Pregnane-3,20-dione <=> Progesterone. 5alpha-Pregnane-3,20-dione + NADP+ <=> Progesterone + NADPH + H+ (R02208, EC 1.3.1.22). Catalysed by 3-oxo-5-alpha-steroid 4-dehydrogenase 1: SRD5A1; 3-oxo-5-alpha-steroid 4-dehydrogenase 2: SRD5A2; 3-oxo-5-alpha-steroid 4-dehydrogenase 3 / polyprenol reductase: SRD5A3.
  Prostaglandin H2 <=> Prostaglandin G2. Prostaglandin H2 + Acceptor + H2O <=> Prostaglandin G2 + Reduced acceptor (R00073, EC 1.14.99.1). Catalysed by prostaglandin-endoperoxide synthase 1: PTGS1 (107293024); prostaglandin-endoperoxide synthase 2: PTGS2 (107285158).
  Prostaglandin G2 <=> Arachidonate. Arachidonate + 2 Oxygen <=> Prostaglandin G2 (R01590, EC 1.14.99.1). Catalysed by prostaglandin-endoperoxide synthase 1: PTGS1; prostaglandin-endoperoxide synthase 2: PTGS2.
  Arachidonate <=> Phosphatidylcholine. Phosphatidylcholine + H2O <=> 1-Acyl-sn-glycero-3-phosphocholine + Arachidonate (R01317, EC 3.1.1.4). Catalysed by secretory phospholipase A2: PLA2G12A, PLA2G10, PLA2G3, 107286464, 107287543, 107288271, PLA2G1B, 107291352, 107291353, 107291354, 107291355, 107291356, 107291370, PLA2G12B, 114922854, 114922855; phospholipase B1, membrane-associated: 107299525; cytosolic phospholipase A2: 107282383, PLA2G4A, 107287425, 107287426, 107287427, 107287428, 107287429, 107287430, 107287431, 107293326, 107293327, 107295750, 107295751, 107300179, 114922215; HRAS-like suppressor 3: 107293664, 107293665, 114923043, 114923310.
  12(S)-HPETE <=> Hepoxilin A3 (R07039, EC 5.4.4.7). Catalysed by hydroperoxy icosatetraenoate dehydratase/isomerase: 107297129, 107297130, 107297132.
  12(S)-HPETE <=> Hepoxilin B3 (R07040, EC 5.4.4.7). Catalysed by hydroperoxy icosatetraenoate dehydratase/isomerase: 107297129, 107297130, 107297132.
  14,15-EET <=> 14,15-DHET. 14,15-EET + H2O <=> 14,15-DHET (R07108, EC 3.3.2.10). Catalysed by soluble epoxide hydrolase / lipid-phosphate phosphatase: 107296270.
  11,12-EET <=> 11,12-DHET. 11,12-EET + H2O <=> 11,12-DHET (R07109, EC 3.3.2.10). Catalysed by soluble epoxide hydrolase / lipid-phosphate phosphatase: 107296270.
  8,9-EET <=> 8,9-DHET. 8,9-EET + H2O <=> 8,9-DHET (R07110, EC 3.3.2.10). Catalysed by soluble epoxide hydrolase / lipid-phosphate phosphatase: 107296270.
  5,6-EET <=> 5,6-DHET. 5,6-EET + H2O <=> 5,6-DHET (R07111, EC 3.3.2.10). Catalysed by soluble epoxide hydrolase / lipid-phosphate phosphatase: 107296270.
  Prostaglandin H2 <=> Prostaglandin I2 (R02267, EC 5.3.99.4). Catalysed by prostacyclin synthase: PTGIS (107290825).
  Prostaglandin D2 <=> Prostaglandin H2. Prostaglandin H2 <=> Prostaglandin D2 (R02266, EC 5.3.99.2). Catalysed by prostaglandin-H2 D-isomerase: 107302540.
  Thromboxane A2 <=> Prostaglandin H2. Prostaglandin H2 <=> Thromboxane A2 (R02268, EC 5.3.99.5). Catalysed by thromboxane-A synthase: TBXAS1 (107289397).
  Nicotinamide-beta-riboside <=> Nicotinamide. Nicotinamide-beta-riboside + Orthophosphate <=> Nicotinamide + alpha-D-Ribose 1-phosphate (R02294, EC 2.4.2.1). Catalysed by purine-nucleoside phosphorylase: PNP.
  Nicotinamide-beta-riboside <=> Nicotinamide D-ribonucleotide. Nicotinamide D-ribonucleotide + H2O <=> Nicotinamide-beta-riboside + Orthophosphate (R02323, EC 3.1.3.5). Catalysed by 5'-nucleotidase: NT5DC4, NT5C1A, 107284925, NT5C, NT5M, 107290777, NT5C2; 5'-nucleotidase: NT5E.
  Nicotinamide D-ribonucleotide <=> NAD+. NAD+ + H2O <=> AMP + Nicotinamide D-ribonucleotide (R00103, EC 3.6.1.22, 3.6.1.9). Catalysed by ectonucleotide pyrophosphatase/phosphodiesterase family member 1/3: ENPP3, 107302637; NAD+ diphosphatase: NUDT13, NUDT12.
  Nicotinamide D-ribonucleotide <=> NAD+. ATP + Nicotinamide D-ribonucleotide <=> Diphosphate + NAD+ (R00137, EC 2.7.7.1, 2.7.7.18). Catalysed by nicotinamide mononucleotide adenylyltransferase: NMNAT2, NMNAT3, NMNAT1, 107301522.
  Nicotinamide D-ribonucleotide <=> Nicotinamide. Nicotinamide D-ribonucleotide + Diphosphate <=> Nicotinamide + 5-Phospho-alpha-D-ribose 1-diphosphate (R01271, EC 2.4.2.12). Catalysed by nicotinamide phosphoribosyltransferase: NAMPT (107285407).
  Nicotinamide-beta-riboside <=> Nicotinamide D-ribonucleotide. ATP + Nicotinamide-beta-riboside <=> ADP + Nicotinamide D-ribonucleotide (R02324, EC 2.7.1.22). Catalysed by nicotinamide/nicotinate riboside kinase: 107299832.
  Bilirubin <=> Bilirubin beta-diglucuronide. 2 UDP-glucuronate + Bilirubin <=> 2 UDP + Bilirubin beta-diglucuronide (R02389, EC 2.4.1.17). Catalysed by glucuronosyltransferase: 107286748, UGT1A1.
  Bilirubin <=> Biliverdin. Bilirubin + NAD+ <=> Biliverdin + NADH + H+ (R02391, EC 1.3.1.24). Catalysed by biliverdin reductase: BLVRA (107285970); biliverdin reductase / flavin reductase: BLVRB (107285666).
  Bilirubin <=> Biliverdin. Bilirubin + NADP+ <=> Biliverdin + NADPH + H+ (R02393, EC 1.3.1.24). Catalysed by biliverdin reductase: BLVRA; biliverdin reductase / flavin reductase: BLVRB.
  Cysteamine <=> Hypotaurine. Cysteamine + Oxygen <=> Hypotaurine (R02467, EC 1.13.11.19). Catalysed by cysteamine dioxygenase: ADO (114922597).
  Deoxycytidine <=> Deoxyuridine. Deoxycytidine + H2O <=> Deoxyuridine + Ammonia (R02485, EC 3.5.4.5). Catalysed by cytidine deaminase: CDA.
  Deoxyuridine <=> dUMP. ATP + Deoxyuridine <=> ADP + dUMP (R02099, EC 2.7.1.21). Catalysed by thymidine kinase: TK2, TK1.
  Deoxyuridine <=> dUMP. dUMP + H2O <=> Deoxyuridine + Orthophosphate (R02102, EC 3.1.3.5, 3.1.3.89). Catalysed by 5'-nucleotidase: NT5DC4, NT5C1A, 107284925, NT5C, NT5M, 107290777, NT5C2; 5'-deoxynucleotidase: HDDC2; 5'-nucleotidase: NT5E.
  Deoxyuridine <=> Uracil. Deoxyuridine + Orthophosphate <=> Uracil + 2-Deoxy-D-ribose 1-phosphate (R02484, EC 2.4.2.3, 2.4.2.4, 2.4.2.1). Catalysed by uridine phosphorylase: UPP2, UPP1; thymidine phosphorylase: TYMP; purine-nucleoside phosphorylase: PNP.
  (R)-Lactaldehyde <=> Methylglyoxal. (R)-Lactaldehyde + NAD+ <=> Methylglyoxal + NADH + H+ (R02527, EC 1.1.1.79). Catalysed by glyoxylate/hydroxypyruvate reductase: GRHPR.
  (R)-S-Lactoylglutathione <=> Methylglyoxal. (R)-S-Lactoylglutathione <=> Glutathione + Methylglyoxal (R02530, EC 4.4.1.5). Catalysed by lactoylglutathione lyase: GLO1 (107292000).
  Prostaglandin F2alpha <=> Prostaglandin E2. Prostaglandin F2alpha + NADP+ <=> Prostaglandin E2 + NADPH + H+ (R02581, EC 1.1.1.184, 1.1.1.189). Catalysed by carbonyl reductase 1: 107293983.
  Prostaglandin E2 <=> Prostaglandin H2. Prostaglandin H2 <=> Prostaglandin E2 (R02265, EC 5.3.99.3). Catalysed by microsomal prostaglandin-E synthase 2: PTGES2 (107295891); microsomal prostaglandin-E synthase 1: PTGES (107293518); cytosolic prostaglandin-E synthase: PTGES3 (107293739).
  CMP-N-trimethyl-2-aminoethylphosphonate <=> Diacylglyceryl-N-trimethyl-2-aminoethylphosphonate. CMP-N-trimethyl-2-aminoethylphosphonate + 1,2-Diacyl-sn-glycerol <=> CMP + Diacylglyceryl-N-trimethyl-2-aminoethylphosphonate (R04922, EC 2.7.8.2). Catalysed by diacylglycerol cholinephosphotransferase: CHPT1.
  beta-D-Fructose 2,6-bisphosphate <=> beta-D-Fructose 6-phosphate. beta-D-Fructose 2,6-bisphosphate + H2O <=> beta-D-Fructose 6-phosphate + Orthophosphate (R02731, EC 3.1.3.46). Catalysed by 6-phosphofructo-2-kinase / fructose-2,6-biphosphatase 3: PFKFB3 (107298408); fructose-2,6-bisphosphatase: TIGAR (107298804).
  beta-D-Fructose 6-phosphate <=> alpha-D-Glucose 6-phosphate. alpha-D-Glucose 6-phosphate <=> beta-D-Fructose 6-phosphate (R02740, EC 5.3.1.9). Catalysed by glucose-6-phosphate isomerase: GPI.
  2-Deoxy-D-ribose 1-phosphate <=> 2-Deoxy-D-ribose 5-phosphate (R02749, EC 5.4.2.7). Catalysed by phosphoglucomutase / phosphopentomutase: 107297471, 107298383.
  2-Deoxy-D-ribose 5-phosphate <=> D-Glyceraldehyde 3-phosphate. 2-Deoxy-D-ribose 5-phosphate <=> D-Glyceraldehyde 3-phosphate + Acetaldehyde (R01066, EC 4.1.2.4). Catalysed by deoxyribose-phosphate aldolase: DERA (107291427).
  2-Deoxy-D-ribose 5-phosphate <=> Deoxyribose. 2-Deoxy-D-ribose 5-phosphate + ADP <=> Deoxyribose + ATP (R02750, EC 2.7.1.15). Catalysed by ribokinase: RBKS.
  3-Oxoacyl-[acyl-carrier protein] <=> (3R)-3-Hydroxyacyl-[acyl-carrier protein]. (3R)-3-Hydroxyacyl-[acyl-carrier protein] + NADP+ <=> 3-Oxoacyl-[acyl-carrier protein] + NADPH + H+ (R02767, EC 1.1.1.-). Catalysed by carbonyl reductase 4 / 3-oxoacyl-[acyl-carrier protein] reductase beta subunit: CBR4.
  (3R)-3-Hydroxyacyl-[acyl-carrier protein] <=> trans-2,3-Dehydroacyl-[acyl-carrier protein]. (3R)-3-Hydroxyacyl-[acyl-carrier protein] <=> trans-2,3-Dehydroacyl-[acyl-carrier protein] + H2O (R10208, EC 4.2.1.-). Catalysed by 3-hydroxyacyl-thioester dehydratase, animal type: HTD2.
  P1,P4-Bis(5'-xanthosyl) tetraphosphate <=> XTP. P1,P4-Bis(5'-xanthosyl) tetraphosphate + H2O <=> XTP + Xanthosine 5'-phosphate (R02805, EC 3.6.1.17). Catalysed by bis(5'-nucleosidyl)-tetraphosphatase: NUDT2.
  XTP <=> Xanthosine 5'-phosphate. XTP + H2O <=> Xanthosine 5'-phosphate + Diphosphate (R02720, EC 3.6.1.66). Catalysed by XTP/dITP diphosphohydrolase: ITPA.
  21-Deoxycortisol <=> Cortisol. 21-Deoxycortisol + [Reduced NADPH---hemoprotein reductase] + Oxygen <=> Cortisol + [Oxidized NADPH---hemoprotein reductase] + H2O (R02838, EC 1.14.14.16). Catalysed by steroid 21-monooxygenase: 107293207.
  5-Hydroxyindoleacetaldehyde <=> Serotonin. Serotonin + H2O + Oxygen <=> 5-Hydroxyindoleacetaldehyde + Ammonia + Hydrogen peroxide (R02908, EC 1.4.3.4). Catalysed by monoamine oxidase: MAOB, 107297273.
  Leukotriene B4 <=> Leukotriene A4. Leukotriene A4 + H2O <=> Leukotriene B4 (R03057, EC 3.3.2.6). Catalysed by leukotriene-A4 hydrolase: LTA4H (107284561).
  Leukotriene A4 <=> 5(S)-HPETE. 5(S)-HPETE <=> Leukotriene A4 + H2O (R03058, EC 1.13.11.34). Catalysed by arachidonate 5-lipoxygenase: ALOX5 (107292379).
  5(S)-HPETE <=> Arachidonate. Arachidonate + Oxygen <=> 5(S)-HPETE (R01595, EC 1.13.11.34). Catalysed by arachidonate 5-lipoxygenase: ALOX5.
  5(S)-HPETE <=> 5(S)-HETE. 2 Glutathione + 5(S)-HPETE <=> Glutathione disulfide + 5(S)-HETE + H2O (R07034, EC 1.11.1.12). Catalysed by phospholipid-hydroperoxide glutathione peroxidase: GPX4.
  Leukotriene C4 <=> Leukotriene A4. Leukotriene A4 + Glutathione <=> Leukotriene C4 (R03059, EC 4.4.1.20). Catalysed by leukotriene-C4 synthase: LTC4S (107296651).
  3-Mercaptolactate <=> Mercaptopyruvate. 3-Mercaptolactate + NAD+ <=> Mercaptopyruvate + NADH + H+ (R03104, EC 1.1.1.27). Catalysed by L-lactate dehydrogenase: 107290711, LDHB.
  N-Formyl-L-aspartate <=> L-Aspartate. N-Formyl-L-aspartate + H2O <=> Formate + L-Aspartate (R00526, EC 3.5.1.15). Catalysed by aspartoacylase: ASPA.
